AA6 (Toepfer-Lab/C7-maize-syncom): Carbohydrate Metabolism
Organism: an organism or community that the file does not name
5 reactions and 4 genes.
The model file names no subsystems; reactions are grouped by the subsystem or pathway that their identifiers have in BiGG, VMH, KEGG or MetaCyc, so a group may be only a fragment of its pathway.

1. Acetate CoA ligase AMP-forming
   Acetate + ATP => Acetyl adenylate + Diphosphate  (cytosol)
   Genes: WP_079216074.1

2. Acetyl adenylate CoA ligase AMP-forming
   Acetyl adenylate + CoA <=> Acetyl-CoA + AMP  (cytosol)
   Genes: WP_079216074.1

3. N-acetyl-D-mannosamine kinase
   N-Acetyl-D-mannosamine + ATP => N-Acetyl-D-mannosamine 6-phosphate + ADP + H+  (cytosol)
   Genes: WP_079218229.1

4. Gluconokinase
   ATP + D-Gluconate => 6-Phospho-D-gluconate + ADP + H+  (cytosol)
   Genes: WP_079216306.1

5. Aldose 1-epimerase, EC 5.1.3.3
   Alpha D-glucose <=> D-Glucose  (cytosol)
   Genes: WP_079216473.1

Genes: WP_079216074.1, WP_079218229.1, WP_079216306.1, WP_079216473.1